AGORA2 Enterococcus casseliflavus EC30: Pentose and glucuronate interconversions
Organism: Enterococcus casseliflavus EC30
12 reactions and 16 genes.

- D-ribulose 5-phosphate(2-) <-> D-Arabinose 5-phosphate in the cytosol. arabinose-5-phosphate isomerase (EC 5.3.1.13), encoded by EGAG_RS00305.
- L-arabinitol + NADP+ <-> L-arabinose + H+ + NADPH in the cytosol. L-arabinitol:NADP oxidoreductase (EC 1.1.1.21), encoded by EGAG_RS12395 or EGAG_RS06145 or EGAG_RS15605 or EGAG_RS03915.
- L-arabinose <-> L-Ribulose in the cytosol. L-arabinose isomerase (EC 5.3.1.4), encoded by EGAG_RS07785.
- D-glucuronate <-> D-Fructuronate in the cytosol. glucuronate isomerase (D-glucuronate) (EC 5.3.1.12), encoded by EGAG_RS13905 or EGAG_RS10790.
- D-Mannonate + NAD+ <-> D-Fructuronate + H+ + NADH in the cytosol. Mannonate oxidoreductase (EC 1.1.1.57), encoded by EGAG_RS10780.
- D-Galacturonate <-> D-Tagaturonate in the cytosol. glucuronate isomerase (D-galacturonate) (EC 5.3.1.12), encoded by EGAG_RS10790 or EGAG_RS13905.
- D-Altronate + NAD+ <-> H+ + NADH + D-Tagaturonate in the cytosol. tagaturonate reductase (EC 1.1.1.58), encoded by EGAG_RS13915.
- D-Mannonate -> 2-Dehydro-3-deoxy-D-gluconate + H2O in the cytosol. D-mannonate hydrolyase (EC 4.2.1.8), encoded by EGAG_RS10520 or EGAG_RS10785.
- 2-Dehydro-3-deoxy-D-gluconate + ATP -> 2-Dehydro-3-deoxy-D-gluconate 6-phosphate + ADP + H+ in the cytosol. 2-dehydro-3-deoxygluconokinase (EC 2.7.1.178, 2.7.1.45), encoded by EGAG_RS13885.
- L-Ribulose 5-phosphate <-> D-xylulose 5-phosphate(2-) in the cytosol. L-ribulose-phosphate 4-epimerase (EC 5.1.3.4), encoded by EGAG_RS07780.
- ATP + L-xylulose <-> ADP + H+ + L-Xylulose 1-phosphate in the cytosol. Rhamnulokinase (EC 2.7.1.5), encoded by EGAG_RS01155.
- aldehydo-D-xylose <-> D-xylulose in the cytosol. xylose isomerase (EC 5.3.1.5), encoded by EGAG_RS10570.

Genes: EGAG_RS00305, EGAG_RS12395, EGAG_RS06145, EGAG_RS15605, EGAG_RS03915, EGAG_RS07785, EGAG_RS13885, EGAG_RS13905, EGAG_RS10790, EGAG_RS10780, EGAG_RS10520, EGAG_RS10785, EGAG_RS07780, EGAG_RS01155, EGAG_RS13915, EGAG_RS10570